One subsystem of Path2Models BMID000000141822, a genome-scale metabolic model of Delftia acidovorans (strain DSM 14801 / SPH-1): 16 reactions and 30 genes.
The model assigns no subsystems; reactions are grouped by the KEGG pathway of their KEGG reaction, so a group may be only a fragment of its pathway. Arrows are two-way because the pipeline did not curate directions.

1. S-adenosylmethioninamine:spermidine 3-aminopropyltransferase, EC 2.5.1.16, 2.5.1.22
   H(+) + 5'-S-methyl-5'-thioadenosine + spermine(4+) <-> spermidine(3+) + S-adenosylmethioninaminium  (intracellular)
   Genes: speE [Daci_0744] or DACI_RS24165 [Daci_4785]

2. Propanoyl-CoA:(acceptor) 2,3-oxidoreductase, EC 1.3.8.7, 1.3.99.3
   H(+) + propionyl-CoA(4-) + FAD <-> H(+) + FADH2 + acryloyl-CoA(4-)  (intracellular)
   Genes: DACI_RS00445 [Daci_0089] or DACI_RS00995 [Daci_0198] or DACI_RS16540 [Daci_3285] or DACI_RS18495 [Daci_3675] or DACI_RS22515 [Daci_4469]

3. 3-Hydroxypropionyl-CoA hydro-lyase, EC 4.2.1.116, 4.2.1.17
   H2O + acryloyl-CoA(4-) <-> 3-hydroxypropanoyl-CoA(4-)  (intracellular)
   Genes: DACI_RS07675 [Daci_1529] or MetaCyc_GHK3_4012_MONOMER

4. R03158, EC 3.1.2.4
   H(+) + CoA + 3-hydroxypropanoate <-> 3-hydroxypropanoyl-CoA(4-) + H2O  (intracellular)
   Genes: MetaCyc_GHK3_3046_MONOMER

5. malonyl-CoA carboxy-lyase (acetyl-CoA-forming), EC 4.1.1.9
   H(+) + malonyl-CoA(5-) <-> CO(2) + acetyl-CoA(4-)  (intracellular)
   Genes: DACI_RS13860 [Daci_2764]

6. 3-Oxopropanoate:NAD+ oxidoreductase (decarboxylating, CoA-acetylating), EC 1.2.1.-, 1.2.1.18, 1.2.1.27
   CoA + 3-oxopropanoate + NAD(+) <-> NADH(2-) + CO(2) + acetyl-CoA(4-)  (intracellular)
   Genes: DACI_RS04980 [Daci_0980] or DACI_RS18580 [Daci_3695] or MetaCyc_GHK3_998_MONOMER or MetaCyc_GHK3_3742_MONOMER

7. 3-Oxopropanoate:NADP+ oxidoreductase (decarboxylating, CoA-acetylating), EC 1.2.1.-, 1.2.1.18
   CO(2) + acetyl-CoA(4-) + NADPH <-> CoA + 3-oxopropanoate + NADP(+)  (intracellular)
   Genes: DACI_RS04980 [Daci_0980] or DACI_RS18580 [Daci_3695]

8. L-Alanine:3-oxopropanoate aminotransferase, EC 2.6.1.18
   3-oxopropanoate + L-alanine zwitterion <-> beta-alanine zwitterion + pyruvate  (intracellular)
   Genes: aptA [Daci_6020] or gabT [Daci_5049] or MetaCyc_GHK3_6114_MONOMER

9. beta-alanine:2-oxoglutarate aminotransferase, EC 2.6.1.19, 2.6.1.55
   3-oxopropanoate + L-glutamate <-> beta-alanine zwitterion + 2-oxoglutarate  (intracellular)
   Genes: gabT [Daci_5049] or aptA [Daci_6020] or MetaCyc_GHK3_5124_MONOMER

10. (R)-Pantoate:beta-alanine ligase (AMP-forming), EC 6.3.2.1
   H(+) + diphosphate(3-) + AMP + (R)-pantothenate <-> beta-alanine zwitterion + ATP + (R)-pantoate  (intracellular)
   Genes: panC [Daci_1821] or MetaCyc_GHK3_1843_MONOMER

11. L-aspartate 1-carboxy-lyase (beta-alanine-forming), EC 4.1.1.11, 4.1.1.15
   H(+) + L-aspartate(1-) <-> CO(2) + beta-alanine zwitterion  (intracellular)
   Genes: panD [Daci_1835] or MetaCyc_GHK3_1856_MONOMER

12. 3-aminopropanal:NAD+ oxidoreductase, EC 1.2.1.-, 1.2.1.19, 1.2.1.3, 1.2.1.5, 1.2.1.8
   H2O + 3-ammoniopropanal + NAD(+) <-> 2 H(+) + NADH(2-) + beta-alanine zwitterion  (intracellular)
   Genes: DACI_RS01235 [Daci_0247] or DACI_RS01670 [Daci_0333] or DACI_RS24665 [Daci_4882] or exaC [Daci_5650]

13. 4-aminobutanal:NAD+ 1-oxidoreductase, EC 1.2.1.-, 1.2.1.19, 1.2.1.3
   H2O + 4-ammoniobutanal + NAD(+) <-> 2 H(+) + NADH(2-) + 4-aminobutanoate  (intracellular)
   Genes: DACI_RS01235 [Daci_0247] or DACI_RS01670 [Daci_0333] or DACI_RS24665 [Daci_4882] or exaC [Daci_5650]

14. 3-hydroxypropanoate:NAD+ oxidoreductase, EC 1.1.1.59
   H(+) + NADH(2-) + 3-oxopropanoate <-> NAD(+) + 3-hydroxypropanoate  (intracellular)
   Genes: MetaCyc_GHK3_365_MONOMER

15. 5,6-Dihydrouracil:NAD+ oxidoreductase, EC 1.3.1.1
   H(+) + NADH(2-) + uracil <-> 5,6-dihydrouracil + NAD(+)  (intracellular)
   Genes: MetaCyc_GHK3_2903_MONOMER

16. 5,6-Dihydrouracil amidohydrolase, EC 3.5.2.2
   H2O + 5,6-dihydrouracil <-> H(+) + N-carbamoyl-beta-alaninate  (intracellular)
   Genes: hydA [Daci_2864]

Genes: hydA, DACI_RS01235, DACI_RS01670, DACI_RS24665, exaC, speE, DACI_RS24165, DACI_RS00445, DACI_RS00995, DACI_RS16540, DACI_RS18495, DACI_RS22515, DACI_RS07675, MetaCyc_GHK3_4012_MONOMER, DACI_RS13860, DACI_RS04980, DACI_RS18580, MetaCyc_GHK3_998_MONOMER, MetaCyc_GHK3_3742_MONOMER, aptA, gabT, MetaCyc_GHK3_6114_MONOMER, MetaCyc_GHK3_5124_MONOMER, panC, MetaCyc_GHK3_1843_MONOMER, panD, MetaCyc_GHK3_1856_MONOMER, MetaCyc_GHK3_365_MONOMER, MetaCyc_GHK3_3046_MONOMER, MetaCyc_GHK3_2903_MONOMER

Subsystem: beta-Alanine metabolism